Path2Models BMID000000141443: Styrene degradation
Organism: Neisseria meningitidis serogroup C / serotype 2a (strain ATCC 700532 / FAM18)
4 reactions and 2 genes.
The model assigns no subsystems; reactions are grouped by the KEGG pathway of their KEGG reaction, so a group may be only a fragment of its pathway. Arrows are two-way because the pipeline did not curate directions.

1. phenylacetonitrile aminohydrolase (MNXR17615_i), EC 3.5.5.1
   2 H2O + phenylacetonitrile <-> NH4(+) + phenylacetate  (intracellular)
   Genes: NMC1720

2. Acrylonitrile aminohydrolase (MNXR9964_i), EC 3.5.5.1, 3.5.5.5, 3.5.5.7
   H(+) + 2 H2O + acrylonitrile <-> H(+) + acrylate + NH4(+)  (intracellular)

3. R05551 (MNXR55043_i), EC 3.5.1.4, 3.5.1.49
   H2O + acrylamide <-> acrylate + NH4(+)  (intracellular)
   Genes: MetaCyc_GJDX_943_MONOMER

4. acrylamide hydro-lyase (MNXR11690_i), EC 4.2.1.66, 4.2.1.84
   H2O + acrylonitrile <-> acrylamide  (intracellular)